# Cardiolipin Biosynthesis CL(16:0/20:5(5Z,8Z,11Z,14Z,17Z)/22:5(4Z,7Z,10Z,13Z,16Z)/20:5(5Z,8Z,11Z,14Z,17Z)) (SMP0282044)

Organism: Mus musculus
Category: Metabolite Pathway / Metabolic

## Summary
Cardiolipin (CL) is an important component of the inner mitochondrial membrane where it constitutes about 20% of the total lipid composition. It is essential for the optimal function of numerous enzymes that are involved in mitochondrial energy metabolism (Wikipedia). Cardiolipin biosynthesis occurs mainly in the mitochondria, but there also exists an alternative synthesis route for CDP-diacylglycerol that takes place in the endoplasmic reticulum. This second route may supplement this pathway. All membrane-localized enzymes are coloured dark green in the image. First, dihydroxyacetone phosphate (or glycerone phosphate) from glycolysis is used by the cytosolic enzyme glycerol-3-phosphate dehydrogenase [NAD(+)] to synthesize sn-glycerol 3-phosphate. Second, the mitochondrial outer membrane enzyme glycerol-3-phosphate acyltransferase esterifies an acyl-group to the sn-1 position of sn-glycerol 3-phosphate to form 1-acyl-sn-glycerol 3-phosphate (lysophosphatidic acid or LPA). Third, the enzyme 1-acyl-sn-glycerol-3-phosphate acyltransferase converts LPA into phosphatidic acid (PA or 1,2-diacyl-sn-glycerol 3-phosphate) by esterifying an acyl-group to the sn-2 position of the glycerol backbone. PA is then transferred to the inner mitochondrial membrane to continue cardiolipin synthesis. Fourth, magnesium-dependent phosphatidate cytidylyltransferase catalyzes the conversion of PA into CDP-diacylglycerol. Fifth, CDP-diacylglycerol--glycerol-3-phosphate 3-phosphatidyltransferase synthesizes phosphatidylglycerophosphate (PGP). Sixth, phosphatidylglycerophosphatase and protein-tyrosine phosphatase dephosphorylates PGP to form phosphatidylglycerol (PG). Last, cardiolipin synthase catalyzes the synthesis of cardiolipin by transferring a phosphatidyl group from a second CDP-diacylglycerol to PG. It requires a divalent metal cation cofactor.

## Proteins
Glycerol-3-phosphate dehydrogenase [NAD(+)], cytoplasmic (Gpd1, P13707); Glycerol-3-phosphate dehydrogenase [NAD(+)], cytoplasmic (Gpd1, Q5DTS5); 1-Acyl-sn-glycerol-3-phosphate acyltransferase epsilon (Agpat5, Q9D1E8); 1-acyl-sn-glycerol-3-phosphate acyltransferase epsilon (Agpat5, Q8CGN6); Phosphatidate cytidylyltransferase 2 (Cds2, Q99L43); Phosphatidate cytidylyltransferase 2 (Cds2, Q6NSU1); CDP-diacylglycerol--glycerol-3-phosphate 3-phosphatidyltransferase, mitochondrial (Pgs1, Q8BHF7); CDP-diacylglycerol--glycerol-3-phosphate 3-phosphatidyltransferase, mitochondrial (Pgs1, Q8R4R7); Phosphatidylglycerophosphatase and protein-tyrosine phosphatase 1 (Ptpmt1, Q66GT5); Phosphatidylglycerophosphatase and protein-tyrosine phosphatase 1 (Ptpmt1, Q9D622); Glycerol-3-phosphate acyltransferase; Cardiolipin synthase

## Genes in the diagram
Gpam, Crls1

## Metabolites
CDP-DG(16:0/20:5(5Z,8Z,11Z,14Z,17Z)); Coenzyme A; Cytidine monophosphate; Cytidine triphosphate; Dihydroxyacetone phosphate; Eicosapentaenoyl-CoA; Glycerol 3-phosphate; Hydrogen Ion; LysoPA(16:0/0:0); NAD; NADH; PA(16:0/20:5(5Z,8Z,11Z,14Z,17Z)); PG(16:0/16:0); PGP(16:0/20:5(5Z,8Z,11Z,14Z,17Z)); Phosphate; Pyrophosphate; Water

## Reactions among these elements
1. Dihydroxyacetone phosphate + NADH => Glycerol 3-phosphate + NAD; catalysed by Glycerol-3-phosphate dehydrogenase [NAD(+)], cytoplasmic (Gpd1)
2. CDP-DG(16:0/20:5(5Z,8Z,11Z,14Z,17Z)) + Glycerol 3-phosphate => PGP(16:0/20:5(5Z,8Z,11Z,14Z,17Z)) + Cytidine monophosphate; catalysed by CDP-diacylglycerol--glycerol-3-phosphate 3-phosphatidyltransferase, mitochondrial
3. LysoPA(16:0/0:0) + Eicosapentaenoyl-CoA => Coenzyme A + PA(16:0/20:5(5Z,8Z,11Z,14Z,17Z)); catalysed by 1-Acyl-sn-glycerol-3-phosphate acyltransferase epsilon

## References
PMID 3027100, PMID 3755721, PMID 3015943, PMID 1721057, PMID 16682971, PMID 16141072